A KEGG organism pathway
Organism: Streptomyces calvus (Prokaryotes > Bacteria > Actinomycetota > Streptomyces)
Projected from a reference pathway through KEGG orthologs, so not all of it need apply to this organism.

Reaction sequence 1
Step 1: D-Fructose 6-phosphate => D-Glucosamine 6-phosphate. L-Glutamine + D-Fructose 6-phosphate <=> L-Glutamate + D-Glucosamine 6-phosphate (R00768, EC 2.6.1.16). Catalysed by glutamine---fructose-6-phosphate transaminase (isomerizing): glmS (CD934_18755), glmS (CD934_21305).
Step 2: D-Glucosamine 6-phosphate => alpha-D-Glucosamine 1-phosphate. alpha-D-Glucosamine 1-phosphate <=> D-Glucosamine 6-phosphate (R02060, EC 5.4.2.10). Catalysed by phosphoglucosamine mutase: CD934_18740.
Step 3: alpha-D-Glucosamine 1-phosphate => N-Acetyl-alpha-D-glucosamine 1-phosphate. Acetyl-CoA + alpha-D-Glucosamine 1-phosphate <=> CoA + N-Acetyl-alpha-D-glucosamine 1-phosphate (R05332, EC 2.3.1.157). Catalysed by bifunctional UDP-N-acetylglucosamine pyrophosphorylase / glucosamine-1-phosphate N-acetyltransferase: glmU (CD934_19730).
Step 4: N-Acetyl-alpha-D-glucosamine 1-phosphate => UDP-N-acetyl-alpha-D-glucosamine. UTP + N-Acetyl-alpha-D-glucosamine 1-phosphate <=> Diphosphate + UDP-N-acetyl-alpha-D-glucosamine (R00416, EC 2.7.7.23). Catalysed by bifunctional UDP-N-acetylglucosamine pyrophosphorylase / glucosamine-1-phosphate N-acetyltransferase: glmU.
Step 5: UDP-N-acetyl-alpha-D-glucosamine => UDP-N-acetyl-3-(1-carboxyvinyl)-D-glucosamine. Phosphoenolpyruvate + UDP-N-acetyl-alpha-D-glucosamine <=> UDP-N-acetyl-3-(1-carboxyvinyl)-D-glucosamine + Orthophosphate (R00660, EC 2.5.1.7). Catalysed by UDP-N-acetylglucosamine 1-carboxyvinyltransferase: CD934_06615, murA (CD934_20630).
Step 6: UDP-N-acetyl-3-(1-carboxyvinyl)-D-glucosamine => UDP-N-acetylmuramate. UDP-N-acetylmuramate + NAD+ <=> UDP-N-acetyl-3-(1-carboxyvinyl)-D-glucosamine + NADH + H+ (R03191, EC 1.3.1.98). Catalysed by UDP-N-acetylmuramate dehydrogenase: CD934_18400. Alternatively: UDP-N-acetylmuramate + NADP+ <=> UDP-N-acetyl-3-(1-carboxyvinyl)-D-glucosamine + NADPH + H+ (R03192, EC 1.3.1.98). Catalysed by UDP-N-acetylmuramate dehydrogenase: CD934_18400.

Reaction sequence 2
Step 1: D-Fructose 6-phosphate <=> D-Mannose 6-phosphate. D-Mannose 6-phosphate <=> D-Fructose 6-phosphate (R00772, EC 5.3.1.8). Catalysed by mannose-6-phosphate isomerase: manA (CD934_20225).
Step 2: D-Mannose 6-phosphate <=> D-Mannose 1-phosphate (R01818, EC 5.4.2.8). Catalysed by phosphomannomutase: CD934_12160, CD934_20210; mannose-1-phosphate guanylyltransferase / phosphomannomutase: CD934_28800.
Step 3: D-Mannose 1-phosphate => GDP-mannose. GTP + D-Mannose 1-phosphate <=> Diphosphate + GDP-mannose (R00885, EC 2.7.7.13). Catalysed by mannose-1-phosphate guanylyltransferase: CD934_20150; mannose-1-phosphate guanylyltransferase / phosphomannomutase: CD934_28800.
Step 4: GDP-mannose => GDP-4-dehydro-6-deoxy-D-mannose. GDP-mannose <=> GDP-4-dehydro-6-deoxy-D-mannose + H2O (R00888, EC 4.2.1.47). Catalysed by GDPmannose 4,6-dehydratase: CD934_32775.
Step 5: GDP-4-dehydro-6-deoxy-D-mannose => GDP-4-amino-4,6-dideoxy-alpha-D-mannose. GDP-4-amino-4,6-dideoxy-alpha-D-mannose + 2-Oxoglutarate <=> GDP-4-dehydro-6-deoxy-D-mannose + L-Glutamate (R10460, EC 2.6.1.102). Catalysed by perosamine synthetase: CD934_00665.

Reaction sequence 3
Step 1: alpha-D-Glucose => alpha-D-Glucose 6-phosphate. ATP + alpha-D-Glucose <=> ADP + alpha-D-Glucose 6-phosphate (R01786, EC 2.7.1.2). Catalysed by glucokinase: CD934_04975, CD934_05170, CD934_13360, CD934_24860, CD934_30160. Alternatively: Polyphosphate + alpha-D-Glucose <=> Polyphosphate + alpha-D-Glucose 6-phosphate (R02189, EC 2.7.1.63). Catalysed by polyphosphate glucokinase: CD934_11475.
Step 2: alpha-D-Glucose 6-phosphate => D-Glucose 1-phosphate. D-Glucose 1-phosphate <=> alpha-D-Glucose 6-phosphate (R00959, EC 5.4.2.2). Catalysed by phosphoglucomutase: CD934_01490.
Step 3: D-Glucose 1-phosphate => UDP-glucose. UTP + D-Glucose 1-phosphate <=> Diphosphate + UDP-glucose (R00289, EC 2.7.7.9). Catalysed by UTP--glucose-1-phosphate uridylyltransferase: CD934_04985, galU (CD934_19430).

Reaction sequence 4
Step 1: alpha-D-Galactose => alpha-D-Galactose 1-phosphate. ATP + alpha-D-Galactose <=> ADP + alpha-D-Galactose 1-phosphate (R01092, EC 2.7.1.6). Catalysed by galactokinase: galK (CD934_19665).
Step 2: alpha-D-Galactose 1-phosphate => UDP-alpha-D-galactose. UDP-glucose + alpha-D-Galactose 1-phosphate <=> D-Glucose 1-phosphate + UDP-alpha-D-galactose (R00955, EC 2.7.7.12). Catalysed by UDPglucose--hexose-1-phosphate uridylyltransferase: galT (CD934_19655).

Reaction sequence 5 (genes listed for only part of it)
Step 1: Sedoheptulose 7-phosphate <=> D-glycero-beta-D-manno-Heptose 7-phosphate (R05645, EC 5.3.1.28). Catalysed by D-sedoheptulose 7-phosphate isomerase: CD934_01775, CD934_05565.
Step 2: D-glycero-beta-D-manno-Heptose 7-phosphate => D-glycero-beta-D-manno-Heptose 1,7-bisphosphate. ATP + D-glycero-beta-D-manno-Heptose 7-phosphate <=> ADP + D-glycero-beta-D-manno-Heptose 1,7-bisphosphate (R05646, EC 2.7.1.167). Catalysed by D-beta-D-heptose 7-phosphate kinase / D-beta-D-heptose 1-phosphate adenosyltransferase: rfaE2 (CD934_01780), CD934_05560.
Step 3: D-glycero-beta-D-manno-Heptose 1,7-bisphosphate => D-glycero-beta-D-manno-Heptose 1-phosphate. Reaction R05647. No gene is listed for this step.
Step 4: D-glycero-beta-D-manno-Heptose 1-phosphate => ADP-D-glycero-beta-D-manno-heptose. ATP + D-glycero-beta-D-manno-Heptose 1-phosphate <=> Diphosphate + ADP-D-glycero-beta-D-manno-heptose (R05644, EC 2.7.7.70). Catalysed by D-beta-D-heptose 7-phosphate kinase / D-beta-D-heptose 1-phosphate adenosyltransferase: rfaE2, CD934_05560.
Step 5: ADP-D-glycero-beta-D-manno-heptose => ADP-L-glycero-beta-D-manno-heptose. Reaction R05176. No gene is listed for this step.

Reaction sequence 6 (genes listed for only part of it)
Step 1: D-Glucose 1-phosphate => dTDP-glucose. dTTP + D-Glucose 1-phosphate <=> Diphosphate + dTDP-glucose (R02328, EC 2.7.7.24). Catalysed by glucose-1-phosphate thymidylyltransferase: rfbA (CD934_00220).
Step 2: dTDP-glucose => dTDP-4-oxo-6-deoxy-D-glucose. dTDP-glucose <=> dTDP-4-oxo-6-deoxy-D-glucose + H2O (R06513, EC 4.2.1.46). Catalysed by dTDP-glucose 4,6-dehydratase: rfbB (CD934_00225), CD934_01750, rfbB (CD934_32100).
Step 3: dTDP-4-oxo-6-deoxy-D-glucose => dTDP-4-dehydro-beta-L-rhamnose. Reaction R06514. No gene is listed for this step.
Step 4: dTDP-4-dehydro-beta-L-rhamnose => dTDP-L-rhamnose. Reaction R02777. No gene is listed for this step.

Further reactions
* N-Acetyl-D-mannosamine 6-phosphate => N-Acetylneuraminate 9-phosphate. N-Acetylneuraminate 9-phosphate + Orthophosphate <=> N-Acetyl-D-mannosamine 6-phosphate + Phosphoenolpyruvate + H2O (R04435, EC 2.5.1.56). Catalysed by N-acetylneuraminate synthase: CD934_06470, CD934_12310.
* UDP-N-acetyl-alpha-D-glucosamine => UDP-N-acetyl-2-amino-2-deoxy-D-glucuronate. UDP-N-acetyl-alpha-D-glucosamine + 2 NAD+ + H2O <=> UDP-N-acetyl-2-amino-2-deoxy-D-glucuronate + 2 NADH + 2 H+ (R00421, EC 1.1.1.136). Catalysed by UDP-N-acetyl-D-glucosamine dehydrogenase: CD934_18925.
* Sedoheptulose 7-phosphate <=> D-glycero-alpha-D-manno-Heptose 7-phosphate (R09769, EC 5.3.1.28). Catalysed by D-sedoheptulose 7-phosphate isomerase: CD934_01775, CD934_05565.
* N-Acetyl-D-mannosamine => N-Acetylneuraminate. N-Acetylneuraminate + Orthophosphate <=> N-Acetyl-D-mannosamine + Phosphoenolpyruvate + H2O (R01804, EC 2.5.1.56). Catalysed by N-acetylneuraminate synthase: CD934_06470, CD934_12310.
* UDP-glucose => UDP-glucuronate. UDP-glucose + H2O + 2 NAD+ <=> UDP-glucuronate + 2 NADH + 2 H+ (R00286, EC 1.1.1.22). Catalysed by UDPglucose 6-dehydrogenase: CD934_20075.
* UDP-glucose <=> UDP-alpha-D-galactose (R00291, EC 5.1.3.2). Catalysed by UDP-glucose 4-epimerase: galE (CD934_05000), CD934_05030, CD934_17260, galE (CD934_19660), galE (CD934_22345).
* D-Glucose 1-phosphate => ADP-glucose. ATP + D-Glucose 1-phosphate <=> Diphosphate + ADP-glucose (R00948, EC 2.7.7.27). Catalysed by glucose-1-phosphate adenylyltransferase: glgC (CD934_31260).
* alpha-D-Glucose 6-phosphate <=> D-Fructose 6-phosphate (R13199, EC 5.3.1.9). Catalysed by glucose-6-phosphate isomerase: CD934_03815, CD934_25895.
* D-Fructose => D-Fructose 6-phosphate. ATP + D-Fructose <=> ADP + D-Fructose 6-phosphate (R00760, EC 2.7.1.4). Catalysed by fructokinase: CD934_25825.

Name of this pathway: Biosynthesis of nucleotide sugars - Streptomyces calvus
KEGG pathway sast01250
Class: Pathway map

Modules complete in this genome
* UDP-Glc biosynthesis, Glc => UDP-Glc (M00549)
* UDP-Gal biosynthesis, Gal => UDP-Gal (M00554)
* UDP-GlcNAc biosynthesis, prokaryotes, Fru-6P => UDP-GlcNAc (M00909)
* UDP-MurNAc biosynthesis, Fru-6P => UDP-MurNAc (M00995)
* GDP-D-Rha4N biosynthesis, Fru-6P => GDP-D-Rha4N (M01006)
* GDP-Man biosynthesis, Fru-6P => GDP-Man (M01000)
